Cardiolipin Biosynthesis CL(i-12:0/i-15:0/23:0/24:0) (SMP0401375)

Organism: Homo sapiens
Category: Metabolite Pathway / Metabolic

Description:
Cardiolipin (CL) is an important component of the inner mitochondrial membrane where it constitutes about 20% of the total lipid composition. It is essential for the optimal function of numerous enzymes that are involved in mitochondrial energy metabolism (Wikipedia). Cardiolipin biosynthesis occurs mainly in the mitochondria, but there also exists an alternative synthesis route for CDP-diacylglycerol that takes place in the endoplasmic reticulum. This second route may supplement this pathway. All membrane-localized enzymes are coloured dark green in the image. First, dihydroxyacetone phosphate (or glycerone phosphate) from glycolysis is used by the cytosolic enzyme glycerol-3-phosphate dehydrogenase [NAD(+)] to synthesize sn-glycerol 3-phosphate. Second, the mitochondrial outer membrane enzyme glycerol-3-phosphate acyltransferase esterifies an acyl-group to the sn-1 position of sn-glycerol 3-phosphate to form 1-acyl-sn-glycerol 3-phosphate (lysophosphatidic acid or LPA). Third, the enzyme 1-acyl-sn-glycerol-3-phosphate acyltransferase converts LPA into phosphatidic acid (PA or 1,2-diacyl-sn-glycerol 3-phosphate) by esterifying an acyl-group to the sn-2 position of the glycerol backbone. PA is then transferred to the inner mitochondrial membrane to continue cardiolipin synthesis. Fourth, magnesium-dependent phosphatidate cytidylyltransferase catalyzes the conversion of PA into CDP-diacylglycerol. Fifth, CDP-diacylglycerol--glycerol-3-phosphate 3-phosphatidyltransferase synthesizes phosphatidylglycerophosphate (PGP). Sixth, phosphatidylglycerophosphatase and protein-tyrosine phosphatase dephosphorylates PGP to form phosphatidylglycerol (PG). Last, cardiolipin synthase catalyzes the synthesis of cardiolipin by transferring a phosphatidyl group from a second CDP-diacylglycerol to PG. It requires a divalent metal cation cofactor.

Proteins:
Glycerol-3-phosphate dehydrogenase [NAD(+)], cytoplasmic (GPD1, P21695); 1-Acyl-sn-glycerol-3-phosphate acyltransferase epsilon (AGPAT5, Q9NUQ2); Phosphatidate cytidylyltransferase 2 (CDS2, O95674); CDP-diacylglycerol--glycerol-3-phosphate 3-phosphatidyltransferase, mitochondrial (PGS1, Q32NB8); Phosphatidylglycerophosphatase and protein-tyrosine phosphatase 1 (PTPMT1, Q8WUK0); Cardiolipin synthase (CRLS1, Q9UJA2); Glycerol-3-phosphate acyltransferase

Genes in the diagram:
GPAM

Metabolites:
CDP-DG(i-12:0/i-15:0); Coenzyme A; Cytidine monophosphate; Cytidine triphosphate; Dihydroxyacetone phosphate; Glycerol 3-phosphate; Hydrogen Ion; Isododecanoyl-CoA; Isopentadecanoyl-CoA; LysoPA(i-12:0/0:0); NAD; NADH; PA(i-12:0/i-15:0); PG(16:0/16:0); PGP(i-12:0/i-15:0); Phosphate; Pyrophosphate; Water

Reactions among these elements:
1. Dihydroxyacetone phosphate + NADH => Glycerol 3-phosphate + NAD; enzyme: Glycerol-3-phosphate dehydrogenase [NAD(+)], cytoplasmic (GPD1)
2. Isododecanoyl-CoA + Glycerol 3-phosphate => Coenzyme A + LysoPA(i-12:0/0:0); enzyme: Glycerol-3-phosphate acyltransferase (GPAM)
3. LysoPA(i-12:0/0:0) + Isopentadecanoyl-CoA => PA(i-12:0/i-15:0) + Coenzyme A; enzyme: 1-Acyl-sn-glycerol-3-phosphate acyltransferase epsilon (AGPAT5)
4. Cytidine triphosphate + PA(i-12:0/i-15:0) => Pyrophosphate + CDP-DG(i-12:0/i-15:0); enzyme: Phosphatidate cytidylyltransferase 2 (CDS2)
5. CDP-DG(i-12:0/i-15:0) + Glycerol 3-phosphate => PGP(i-12:0/i-15:0) + Cytidine monophosphate; enzyme: CDP-diacylglycerol--glycerol-3-phosphate 3-phosphatidyltransferase, mitochondrial (PGS1)

References:
PMID 16678169, PMID 21173190, PMID 22409430, PMID 18238778, PMID 24549054, PMID 7772607, PMID 14702039, PMID 17974005